One subsystem of output_orthofinder_from_UTI89 (PaulineGHG/aucomana), a genome-scale metabolic model of an organism or community that the file does not name: 5 reactions and 19 genes.

1. imidazole glycerol phosphate synthase holoenzyme
   L-glutamine + H2O → L-glutamate + ammonium  (cytosol)
   Genes: (LF82_0876) or (LF82_0042) or (LF82_1002) or (LF82_0877) or (LF82_0265) or (LF82_0166) or (LF82_3564) or (LF82_0266) or (LF82_0953) or (LF82_2553) or (LF82_3177) or (LF82_1004) or (LF82_1796) or (LF82_3021)

2. glutamate 5-kinase
   L-glutamate + ATP → γ-L-glutamyl 5-phosphate + ADP  (cytosol)
   Genes: LF82_1727

3. gamma-glutamyl phosphate reductase
   γ-L-glutamyl 5-phosphate + NADPH + H+ → NADP+ + L-glutamate-5-semialdehyde + phosphate  (cytosol)
   Genes: LF82_1726

4. Ornithine--oxo-glutarate aminotransferase
   L-ornithine + 2-oxoglutarate ⇌ L-glutamate + L-glutamate-5-semialdehyde  (cytosol)
   Genes: LF82_3225

5. ornithine carbamoyltransferase
   L-ornithine + carbamoyl phosphate ⇌ H+ + L-citrulline + phosphate  (cytosol)
   Genes: (LF82_0123) or (LF82_715)

Subsystem: L-citrulline biosynthesis